B_crossotus (behzadk/ParaGEM): Glycine and Serine Metabolism
Organism: an organism or community that the file does not name
9 reactions and 8 genes.
The model file names no subsystems; reactions are grouped by the subsystem or pathway that their identifiers have in BiGG, VMH, KEGG or MetaCyc, so a group may be only a fragment of its pathway.

1. D-serine dehydrogenase (DSERDHr)
   NADP+ + D-Serine ⇌ 2-Aminomalonate semialdehyde + H+ + NADPH  (cytosol)
   Genes: EFF69318_1

2. L-serine dehydrogenase (LSERDHr), EC 1.1.1.276
   NADP+ + L-Serine ⇌ 2-Aminomalonate semialdehyde + H+ + NADPH  (cytosol)
   Genes: EFF69318_1 or EFF69644_1

3. Glycerate kinase (GLYCK2), EC 2.7.1.31
   ATP + (R)-Glycerate → D-Glycerate 2-phosphate + ADP + H+  (cytosol)

4. Phosphoglycerate dehydrogenase (PGCD), EC 1.1.1.95
   3-Phospho-D-glycerate + NAD+ → 3-Phosphohydroxypyruvate + H+ + NADH  (cytosol)
   Genes: EFF68351_1

5. Phosphoserine transaminase (PSERT), EC 2.6.1.52
   3-Phosphohydroxypyruvate + L-Glutamate → 2-Oxoglutarate + O-Phospho-L-serine  (cytosol)

6. Phosphoserine phosphatase (L-serine) (PSP_L), EC 3.1.3.3
   H2O + O-Phospho-L-serine → Phosphate + L-Serine  (cytosol)
   Genes: EFF68987_1 or EFF69048_1 or EFF69554_1

7. Glycine hydroxymethyltransferase, reversible (GHMT2r), EC 2.1.2.1
   L-Serine + 5,6,7,8-Tetrahydrofolate ⇌ Glycine + H2O + 5,10-Methylenetetrahydrofolate  (cytosol)
   Genes: EFF68886_1

8. Glycine C-acetyltransferase (GLYAT), EC 2.3.1.37
   Acetyl-CoA + Glycine ⇌ L-2-Amino-3-oxobutanoate + CoA  (cytosol)

9. L-serine deaminase (SERD_L), EC 4.3.1.19
   L-Serine → Ammonium + Pyruvate  (cytosol)
   Genes: EFF69542_1

Genes: EFF69318_1, EFF68886_1, EFF69644_1, EFF68351_1, EFF68987_1, EFF69048_1, EFF69554_1, EFF69542_1